De Novo Triacylglycerol Biosynthesis TG(i-24:0/i-12:0/i-14:0) (SMP0104500, PW105540)

Organism: Mus musculus
Category: Metabolic

Description
A triglyceride (TG, triacylglycerol, TAG, or triacylglyceride) is an ester derived from glycerol and three fatty acids. Triglycerides are the main constituents of body fat in humans and other animals, as well as vegetable fat. They are also present in the blood to enable the bidirectional transference of adipose fat and blood glucose from the liver, and are a major component of human skin oils (Wikipedia). De novo biosynthesis of triglycerides is also known as the phosphatidic acid pathway, and it is mainly associated with the liver and adipose tissue. All membrane-localized enzymes are coloured dark green in the image. First, dihydroxyacetone phosphate (or glycerone phosphate) from glycolysis is used by the cytosolic enzyme glycerol-3-phosphate dehydrogenase [NAD(+)] to synthesize sn-glycerol 3-phosphate. Second, the mitochondrial outer membrane enzyme glycerol-3-phosphate acyltransferase esterifies an acyl-group to the sn-1 position of sn-glycerol 3-phosphate to form 1-acyl-sn-glycerol 3-phosphate (lysophosphatidic acid or LPA). The next three steps are localized to the endoplasmic reticulum membrane. The enzyme 1-acyl-sn-glycerol-3-phosphate acyltransferase converts LPA into phosphatidic acid (1,2-diacyl-sn-glycerol 3-phosphate) by esterifying an acyl-group to the sn-2 position of the glycerol backbone. Next, magnesium-dependent phosphatidate phosphatase catalyzes the conversion of phosphatidic acid into diacylglycerol. Last, the enzyme diacylglycerol O-acyltransferase synthesizes triacylglycerol from diacylglycerol and a fatty acyl-CoA.

Reactions and transport
1. NADH + Dihydroxyacetone phosphate + Hydrogen Ion => NAD + Glycerol 3-phosphate; enzyme: Glycerol-3-phosphate dehydrogenase [NAD(+)], cytoplasmic (Gpd1)
2. Isotetracosanoyl-CoA + Glycerol 3-phosphate => Coenzyme A + LPA(i-24:0/0:0); enzyme: Glycerol-3-phosphate acyltransferase 1, mitochondrial (Gpam)
3. Transport: LPA(i-24:0/0:0) [Mitochondrial Outer Membrane] => LPA(i-24:0/0:0) [Endoplasmic Reticulum Membrane]
4. Isododecanoyl-CoA + LPA(i-24:0/0:0) => Coenzyme A + PA(i-24:0/i-12:0); enzyme: 1-acyl-sn-glycerol-3-phosphate acyltransferase beta (Agpat2)
5. Water + PA(i-24:0/i-12:0) => Phosphate + DG(i-24:0/i-12:0/0:0); enzyme: Phosphatidate phosphatase LPIN1 (Lpin1)
6. Isotetradecanoyl-CoA + DG(i-24:0/i-12:0/0:0) => Coenzyme A + TG(i-24:0/i-12:0/i-14:0); enzyme: Diacylglycerol O-acyltransferase 1 (Dgat1)

Linked pathways
Glycolysis via Dihydroxyacetone phosphate

Proteins
Diacylglycerol O-acyltransferase 1 (Dgat1, Q9Z2A7); Glycerol-3-phosphate acyltransferase 1, mitochondrial (Gpam, Q61586); Phosphatidate phosphatase LPIN1 (Lpin1, Q91ZP3); 1-acyl-sn-glycerol-3-phosphate acyltransferase beta (Agpat2, Q8K3K7); Glycerol-3-phosphate dehydrogenase [NAD(+)], cytoplasmic (Gpd1, P13707)

Metabolites
Coenzyme A; DG(i-24:0/i-12:0/0:0); Dihydroxyacetone phosphate; Glycerol 3-phosphate; Hydrogen Ion; Isododecanoyl-CoA; Isotetracosanoyl-CoA; Isotetradecanoyl-CoA; LPA(i-24:0/0:0); NAD; NADH; PA(i-24:0/i-12:0); Phosphate; TG(i-24:0/i-12:0/i-14:0); Water